One subsystem of Bacillota_E_sp_3 (MetabioinfomicsLab/Sanguineti_2025_code), a genome-scale metabolic model of an organism or community that the file does not name: 15 reactions and 1 gene.

1. cellobiose glucohydrolase, EC 3.2.1.21
   H2O + CELB => 2 beta-D-Glucose  (cytosol)
   Genes: mca_mca_bin_173119_contig_68636_3409_4707

2. cellobiose glucohydrolase, EC 3.2.1.21
   H2O + CELB => 2 D-Glucose  (cytosol)
   Genes: mca_mca_bin_173119_contig_68636_3409_4707

3. beta-glucosidase (methyl-alpha-D-glucoside), EC 3.2.1.21
   H2O + alpha-Methyl-D-glucoside <=> D-Glucose + Methanol  (cytosol)
   Genes: mca_mca_bin_173119_contig_68636_3409_4707

4. beta-glucosidase, EC 3.2.1.21
   H2O + beta-Methylglucoside <=> D-Glucose + Methanol  (cytosol)
   Genes: mca_mca_bin_173119_contig_68636_3409_4707

5. beta-D-Glucosyl-2-coumarinate glucohydrolase, EC 3.2.1.21
   H2O + beta-D-Glucosyl-2-coumarinate => D-Glucose + 2-Coumarinate  (cytosol)
   Genes: mca_mca_bin_173119_contig_68636_3409_4707

6. D-Glucoside glucohydrolase, EC 3.2.1.21
   H2O + D-Glucoside => D-Glucose + ROH  (cytosol)
   Genes: mca_mca_bin_173119_contig_68636_3409_4707

7. Cyanoglycoside glucohydrolase, EC 3.2.1.21
   H2O + Cyanoglycoside => D-Glucose + Cyanohydrin  (cytosol)
   Genes: mca_mca_bin_173119_contig_68636_3409_4707
   KEGG R04949; MetaNetX MNXR109242

8. cellobiose glucohydrolase, EC 3.2.1.21
   H2O + beta-Cellobiose => 2 beta-D-Glucose  (cytosol)
   Genes: mca_mca_bin_173119_contig_68636_3409_4707

9. cellobiose glucohydrolase, EC 3.2.1.21
   H2O + alpha-Cellobiose => 2 ALPHA-D-GLUCOSE  (cytosol)
   Genes: mca_mca_bin_173119_contig_68636_3409_4707

10. Cyanoglycoside glucohydrolase, EC 3.2.1.21
   H2O + Cyanoglycoside => beta-D-Glucose + Cyanohydrin  (cytosol)
   Genes: mca_mca_bin_173119_contig_68636_3409_4707

11. Cyanoglycoside glucohydrolase, EC 3.2.1.21
   H2O + Cyanoglycoside => Cyanohydrin + ALPHA-D-GLUCOSE  (cytosol)
   Genes: mca_mca_bin_173119_contig_68636_3409_4707

12. beta-D-Glucosyl-2-coumarinate glucohydrolase, EC 3.2.1.21
   H2O + beta-D-Glucosyl-2-coumarinate => beta-D-Glucose + 2-Coumarinate  (cytosol)
   Genes: mca_mca_bin_173119_contig_68636_3409_4707

13. beta-D-Glucosyl-2-coumarinate glucohydrolase, EC 3.2.1.21
   H2O + beta-D-Glucosyl-2-coumarinate => 2-Coumarinate + ALPHA-D-GLUCOSE  (cytosol)
   Genes: mca_mca_bin_173119_contig_68636_3409_4707

14. 1,4-beta-D-Glucan glucohydrolase, EC 3.2.1.21
   H2O + Cellulose => beta-D-Glucose  (cytosol)
   Genes: mca_mca_bin_173119_contig_68636_3409_4707

15. Extracellular cellulose degradation, EC 3.2.1.21
   499 H2O + Cellulose-e0 => 500 D-Glucose  (extracellular space)
   Genes: mca_mca_bin_173119_contig_68636_3409_4707

Subsystem: neolinustatin bioactivation